Pathway: Non-homologous end-joining - Tissierella sp. Yu-01
KEGG pathway tis03450
Organism: Tissierella sp. Yu-01 (Prokaryotes > Bacteria > other Bacillota > Tissierella)
Derived from the reference map by orthology, which does not show that the pathway is active here.
Class: Genetic Information Processing > Replication and repair

Genes
P3962_13070: Ku protein [K10979]
ligD (P3962_01725): DNA ligase D [K01971; EC 6.5.1.1]
